One subsystem of SRR9275390.asm1 (Gibbons-Lab/2021_microbiome_course_data), a genome-scale metabolic model of an organism or community that the file does not name: 5 reactions and 4 genes.
The model file names no subsystems; reactions are grouped by the subsystem or pathway that their identifiers have in BiGG, VMH, KEGG or MetaCyc, so a group may be only a fragment of its pathway.

- H2O + Two linked disacharide pentapeptide and tripeptide murein units (uncrosslinked, middle of chain) => D-Alanine + Two linked disacharide tetrapeptide and tripeptide murein units (uncrosslinked, middle of chain) in the periplasm. Murein D,D-carboxypeptidase (murein5p3p) (periplasm) (EC 3.4.16.4), no gene assigned.
- 2 Undecaprenyl-diphospho-N-acetylmuramoyl-(N-acetylglucosamine)-L-ala-D-glu-meso-2,6-diaminopimeloyl-D-ala-D-ala [cytosol] => 2 H+ [cytosol] + Two linked disacharide pentapeptide murein units (uncrosslinked, middle of chain) [periplasm] + 2 Undecaprenyl diphosphate [cytosol]. Murein polymerizing transglycosylase, encoded by k141_12_27 or k141_12_32 or k141_45_14 or (k141_12_32 and k141_45_14).
- Two linked disacharide pentapeptide murein units (uncrosslinked, middle of chain) => D-Alanine + Two disacharide linked murein units, pentapeptide crosslinked tetrapeptide (A2pm->D-ala) (middle of chain) in the periplasm. Murein crosslinking transpeptidase 1A:(A2pm->D-ala) (periplasm), encoded by k141_12_27 or k141_33_71 or k141_45_14 or (k141_12_27 and k141_33_71) or (k141_12_27 and k141_33_71 and k141_45_14).
- H2O + Two disacharide linked murein units, pentapeptide crosslinked tetrapeptide (A2pm->D-ala) (middle of chain) => D-Alanyl-D-alanine + Two disacharide linked murein units, tripeptide crosslinked tetrapeptide (A2pm->D-ala) (middle of chain) in the periplasm. Murein L,D-carboxypeptidase (murein5px4p) (periplasm) (EC 3.4.17.13), no gene assigned.
- Two linked disacharide pentapeptide murein units (uncrosslinked, middle of chain) => D-Alanyl-D-alanine + Two disacharide linked murein units, pentapeptide corsslinked tripeptide (A2pm->A2pm) (middle of chain) in the periplasm. Murein crosslinking transpeptidase 1B:(A2pm->A2pm) (periplasm), encoded by k141_45_14.

Genes: k141_12_27, k141_33_71, k141_45_14, k141_12_32

Subsystem: Murein Biosynthesis